One subsystem of Gut microbiome atlas model msp_1631, a genome-scale metabolic model of Oxalobacter formigenes 2 (metagenomic species pangenome msp_1631): 5 reactions.
The model file names no subsystems; reactions are grouped by the subsystem or pathway that their identifiers have in BiGG, VMH, KEGG or MetaCyc, so a group may be only a fragment of its pathway.

- CoA + Propionyladenylate → AMP + Propionyl-CoA in the cytosol. Propinol adenylate:CoA ligase (AMP-forming) (EC 6.2.1.1, 6.2.1.17), no gene assigned.
- ADP + Propionyl phosphate → ATP + H+ + Propionate in the cytosol. ATP:acetate phosphotransferase (EC 2.7.2.1, 2.7.2.15), no gene assigned.
- PPi + Propionyladenylate → ATP + H+ + Propionate in the cytosol. Propanoate:CoA ligase (AMP-forming) (EC 6.2.1.1, 6.2.1.17), no gene assigned.
- Acetate + Acetoacetyl-CoA ⇌ Acetyl-CoA + Acetoacetate in the cytosol. Acetoacetyl-CoA:acetate CoA-transferase (EC 2.8.3.8), no gene assigned.
- 2-Methylcitrate ⇌ H2O + cis-2-Methylaconitate in the cytosol. 2-Hydroxybutane-1,2,3-tricarboxylate hydro-lyase (EC 4.2.1.79), no gene assigned.

Subsystem: Propanoate metabolism